Glycine, serine and threonine metabolism in an organism or community that the file does not name
Subsystem of input (galaxyproject/tools-iuc), a genome-scale metabolic model of an organism or community that the file does not name. It holds 6 reactions.
The model file names no subsystems; reactions are grouped by the subsystem or pathway that their identifiers have in BiGG, VMH, KEGG or MetaCyc, so a group may be only a fragment of its pathway.

1. Glycine:2-oxoglutarate aminotransferase (rxn00275_c0), EC 2.6.1.4, 2.6.1.44
   2-Oxoglutarate + Glycine <-> L-Glutamate + Glyoxalate  (cytosol)

2. ATP:L-aspartate 4-phosphotransferase (rxn00337_c0), EC 2.7.2.4
   ATP + L-Aspartate <-> ADP + 4-Phospho-L-aspartate  (cytosol)

3. L-Aspartate-4-semialdehyde:NADP+ oxidoreductase (phosphorylating) (rxn01643_c0), EC 1.2.1.11
   Phosphate + NADP + L-Aspartate4-semialdehyde <-> H+ + NADPH + 4-Phospho-L-aspartate  (cytosol)

4. Succinyl-CoA:glycine C-succinyl-transferase(decarboxylating) (rxn00599_c0), EC 2.3.1.37
   H+ + Glycine + Succinyl-CoA -> CoA + CO2 + 5-Aminolevulinate  (cytosol)

5. 5,10-Methylenetetrahydrofolate:glycine hydroxymethyltransferase (rxn00692_c0), EC 2.1.2.1
   H2O + Glycine + 5-10-Methylenetetrahydrofolate <-> Tetrahydrofolate + L-Serine  (cytosol)

6. D-Glycerate:NAD+ 2-oxidoreductase (rxn01011_c0), EC 1.1.1.26
   NAD + Glycerate <-> NADH + H+ + Hydroxypyruvate  (cytosol)